AGORA2 Staphylococcus aureus M0326: Glycine, serine, alanine, and threonine metabolism
Organism: Staphylococcus aureus M0326
22 reactions and 23 genes.

1. aspartate kinase, irreversible (ASPKi)
   L-aspartate + ATP -> 4-Phospho-L-aspartate + ADP  (cytosol)
   Genes: 1157020.3.802.peg or 1157020.3.866.peg

2. aspartate-semialdehyde dehydrogenase (ASAD), EC 1.2.1.11
   L-Aspartate 4-semialdehyde + NADP+ + phosphate <-> 4-Phospho-L-aspartate + H+ + NADPH  (cytosol)
   Genes: 1157020.3.867_2.peg

3. choline dehydrogenase (CHOLD), EC 1.1.1.-, 1.1.1.1
   Choline + NAD+ -> betaine aldehyde + H+ + NADH  (cytosol)
   Genes: SYE_RS14910

4. betaine-aldehyde dehydrogenase (BETALDHx), EC 1.2.1.8
   betaine aldehyde + H2O + NAD+ -> glycine betaine + 2 H+ + NADH  (cytosol)
   Genes: SYE_RS14915

5. betaine-aldehyde dehydrogenase (BETALDHy), EC 1.2.1.8
   betaine aldehyde + H2O + NADP+ -> glycine betaine + 2 H+ + NADPH  (cytosol)
   Genes: SYE_RS14915

6. glycerate dehydrogenase (GLYD), EC 1.1.1.29
   H+ + 3-hydroxypyruvate + NADH <-> D-glycerate + NAD+  (cytosol)
   Genes: SYE_RS13405 or SYE_RS06230

7. Glycerate dehydrogenase (NADP) (GLYDy), EC 1.1.1.79, 1.1.1.81
   H+ + 3-hydroxypyruvate + NADPH <-> D-glycerate + NADP+  (cytosol)
   Genes: SYE_RS13405 or SYE_RS06230

8. homoserine dehydrogenase (NADH) (HSDx), EC 1.1.1.3
   L-homoserine + NAD+ <-> L-Aspartate 4-semialdehyde + H+ + NADH  (cytosol)
   Genes: 1157020.3.803.peg

9. homoserine dehydrogenase (NADPH) (HSDy), EC 1.1.1.3
   L-homoserine + NADP+ <-> L-Aspartate 4-semialdehyde + H+ + NADPH  (cytosol)
   Genes: 1157020.3.803.peg

10. homoserine kinase (HSK), EC 2.7.1.39
   ATP + L-homoserine -> ADP + H+ + O-phosphonato-L-homoserine(2-)  (cytosol)
   Genes: 1157020.3.805_6.peg

11. Threonine Synthase (THRS), EC 4.2.3.1
   H2O + O-phosphonato-L-homoserine(2-) -> phosphate + L-threonine  (cytosol)
   Genes: 1157020.3.804.peg

12. Threonine aldolase (THRAi)
   L-threonine -> Acetaldehyde + Glycine  (cytosol)
   Genes: 1157020.3.791.peg

13. glycine-cleavage complex (GCCa), EC 1.4.4.2
   Glycine + H+ + Lipoylprotein -> S-Aminomethyldihydrolipoylprotein + CO2  (cytosol)
   Genes: SYE_RS09470 or SYE_RS09475

14. glycine cleavage complex (GCCb), EC 2.1.2.10
   S-Aminomethyldihydrolipoylprotein + 5,6,7,8-Tetrahydrofolate -> Dihydrolipolprotein + 5,10-Methylenetetrahydrofolate + Ammonium  (cytosol)
   Genes: SYE_RS09480 and SYE_RS05715

15. glycine-cleavage complex (GCCc), EC 1.8.1.4
   Dihydrolipolprotein + NAD+ -> H+ + Lipoylprotein + NADH  (cytosol)
   Genes: (SYE_RS05715 and unknown gene) or (SYE_RS09470 and SYE_RS09475 and SYE_RS05715)

16. Glycine Hydroxymethyltransferase, Reversible (GHMT2r), EC 2.1.2.1
   L-serine + 5,6,7,8-Tetrahydrofolate <-> Glycine + H2O + 5,10-Methylenetetrahydrofolate  (cytosol)
   Genes: 1157020.3.1644.peg

17. glycine C-acetyltransferase irreversible (GLYATi)
   Acetyl-CoA + Glycine -> L-2-amino-3-oxobutanoic acid + CoA  (cytosol)
   Genes: 1157020.3.40_4.peg

18. L-threonine dehydrogenase (THRD), EC 1.1.1.103
   NAD+ + L-threonine -> L-2-amino-3-oxobutanoic acid + H+ + NADH  (cytosol)
   Genes: 1157020.3.43.peg

19. L-Threonine Deaminase (THRD_L), EC 4.3.1.19
   L-threonine -> 2-Oxobutanoate + Ammonium  (cytosol)
   Genes: 1157020.3.1592_3.peg or 1157020.3.909_2.peg

20. 3-Phospho-D-glycerateNAD+ 2-oxidoreductase (PGCDr), EC 1.1.1.95
   3-Phospho-D-glycerate + NAD+ <-> 3-phosphonatooxypyruvate(3-) + H+ + NADH  (cytosol)
   Genes: SYE_RS10345

21. Phosphoserine Transaminase (PSERT), EC 2.6.1.52
   3-phosphonatooxypyruvate(3-) + L-glutamate -> 2-Oxoglutarate + O-Phospho-L-serine  (cytosol)
   Genes: 1157020.3.1238_3.peg

22. Phosphoserine Phosphatase (L-Serine) (PSP_L), EC 3.1.3.3
   H2O + O-Phospho-L-serine -> phosphate + L-serine  (cytosol)
   Genes: 1157020.3.1240_4.peg